# Cardiolipin Biosynthesis CL(i-14:0/17:0/i-22:0/25:0) (SMP0317637)

Organism: Mus musculus
Category: Metabolite Pathway / Metabolic

## Summary
Cardiolipin (CL) is an important component of the inner mitochondrial membrane where it constitutes about 20% of the total lipid composition. It is essential for the optimal function of numerous enzymes that are involved in mitochondrial energy metabolism (Wikipedia). Cardiolipin biosynthesis occurs mainly in the mitochondria, but there also exists an alternative synthesis route for CDP-diacylglycerol that takes place in the endoplasmic reticulum. This second route may supplement this pathway. All membrane-localized enzymes are coloured dark green in the image. First, dihydroxyacetone phosphate (or glycerone phosphate) from glycolysis is used by the cytosolic enzyme glycerol-3-phosphate dehydrogenase [NAD(+)] to synthesize sn-glycerol 3-phosphate. Second, the mitochondrial outer membrane enzyme glycerol-3-phosphate acyltransferase esterifies an acyl-group to the sn-1 position of sn-glycerol 3-phosphate to form 1-acyl-sn-glycerol 3-phosphate (lysophosphatidic acid or LPA). Third, the enzyme 1-acyl-sn-glycerol-3-phosphate acyltransferase converts LPA into phosphatidic acid (PA or 1,2-diacyl-sn-glycerol 3-phosphate) by esterifying an acyl-group to the sn-2 position of the glycerol backbone. PA is then transferred to the inner mitochondrial membrane to continue cardiolipin synthesis. Fourth, magnesium-dependent phosphatidate cytidylyltransferase catalyzes the conversion of PA into CDP-diacylglycerol. Fifth, CDP-diacylglycerol--glycerol-3-phosphate 3-phosphatidyltransferase synthesizes phosphatidylglycerophosphate (PGP). Sixth, phosphatidylglycerophosphatase and protein-tyrosine phosphatase dephosphorylates PGP to form phosphatidylglycerol (PG). Last, cardiolipin synthase catalyzes the synthesis of cardiolipin by transferring a phosphatidyl group from a second CDP-diacylglycerol to PG. It requires a divalent metal cation cofactor.

## References
PMID 3027100, PMID 3755721, PMID 3015943, PMID 1721057, PMID 16682971, PMID 16141072